Others in Pseudomonas putida GB 1
Subsystem of AGORA2 Pseudomonas putida GB 1, a genome-scale metabolic model of Pseudomonas putida GB 1, version 2.01. It holds 3 reactions and 7 genes.
Reactions are grouped by the subsystem they have in other AGORA2 strains.

1. Malonate decarboxylase, EC 4.1.1.89
   Malonate + H+ → Acetate + CO2  (cytoplasm)
   Genes: unknown genes and PPUTGB1_RS12435 and PPUTGB1_RS12455 and unknown gene and PPUTGB1_RS12450 and PPUTGB1_RS12445

2. NADPH protein-disulfide oxidoreductase
   NADP+ + Protein dithiol ⇌ H+ + NADPH + Protein disulfide  (cytoplasm)
   Genes: PPUTGB1_RS19205 or PPUTGB1_RS03090

3. Peptide-methionine thioredoxin-disulfide S-oxidoreductase
   H2O + Peptide-L-methionine + Oxidized thioredoxin ⇌ Peptide-L-methionine (R)-S-oxide + Reduced thioredoxin  (cytoplasm)
   Genes: PPUTGB1_RS07400

Genes: PPUTGB1_RS12435, PPUTGB1_RS12455, PPUTGB1_RS12450, PPUTGB1_RS12445, PPUTGB1_RS19205, PPUTGB1_RS03090, PPUTGB1_RS07400